A KEGG organism pathway
Organism: Sinorhizobium meliloti BL225C (Prokaryotes > Bacteria > Alphaproteobacteria > Sinorhizobium)
Genes are placed on KEGG's reference pathway by orthology. The organism may not use every step.

Reaction sequence 1:
(1) D-Glucose 1-phosphate => dTDP-glucose. dTTP + D-Glucose 1-phosphate <=> Diphosphate + dTDP-glucose (R02328, EC 2.7.7.24). Catalysed by glucose-1-phosphate thymidylyltransferase: SinmeB_3766.
(2) dTDP-glucose => dTDP-4-oxo-6-deoxy-D-glucose. dTDP-glucose <=> dTDP-4-oxo-6-deoxy-D-glucose + H2O (R06513, EC 4.2.1.46). Catalysed by dTDP-glucose 4,6-dehydratase: SinmeB_3764.
(3) dTDP-4-oxo-6-deoxy-D-glucose <=> dTDP-4-dehydro-beta-L-rhamnose (R06514, EC 5.1.3.13). Catalysed by dTDP-4-dehydrorhamnose 3,5-epimerase: SinmeB_3765, SinmeB_4968.
(4) dTDP-4-dehydro-beta-L-rhamnose => dTDP-L-rhamnose. dTDP-L-rhamnose + NADP+ <=> dTDP-4-dehydro-beta-L-rhamnose + NADPH + H+ (R02777, EC 1.1.1.133). Catalysed by dTDP-4-dehydrorhamnose reductase: SinmeB_3763.

Reaction sequence 2 (genes listed for only part of it):
(1) D-Glucose 1-phosphate <=> CDP-glucose. CTP + D-Glucose 1-phosphate <=> Diphosphate + CDP-glucose (R00956, EC 2.7.7.33). Catalysed by glucose-1-phosphate cytidylyltransferase: SinmeB_4014, SinmeB_4981.
(2) CDP-glucose => CDP-4-dehydro-6-deoxy-D-glucose. CDP-glucose <=> CDP-4-dehydro-6-deoxy-D-glucose + H2O (R02426, EC 4.2.1.45). Catalysed by CDP-glucose 4,6-dehydratase: SinmeB_4980.
(3) CDP-4-dehydro-6-deoxy-D-glucose => CDP-4-dehydro-3,6-dideoxy-D-glucose. Reaction R03391 or R03392. No gene is listed for this step.
(4) CDP-4-dehydro-3,6-dideoxy-D-glucose => CDP-3,6-dideoxy-D-glucose. Reaction R04265. No gene is listed for this step.
(5) CDP-3,6-dideoxy-D-glucose <=> CDP-3,6-dideoxy-D-mannose (R04266, EC 5.1.3.10). Catalysed by CDP-paratose 2-epimerase: SinmeB_4426.

Further reactions:
- UDP-glucose => UDP-glucuronate. UDP-glucose + H2O + 2 NAD+ <=> UDP-glucuronate + 2 NADH + 2 H+ (R00286, EC 1.1.1.22). Catalysed by UDPglucose 6-dehydrogenase: SinmeB_0704.
- UDP-N-acetyl-alpha-D-glucosamine => UDP-N-acetyl-2-amino-2-deoxy-D-glucuronate. UDP-N-acetyl-alpha-D-glucosamine + 2 NAD+ + H2O <=> UDP-N-acetyl-2-amino-2-deoxy-D-glucuronate + 2 NADH + 2 H+ (R00421, EC 1.1.1.136). Catalysed by UDP-N-acetyl-D-glucosamine dehydrogenase: SinmeB_3902, SinmeB_4021.
- UDP-N-acetyl-2-amino-2-deoxy-D-glucuronate => UDP-2-acetamido-2-deoxy-alpha-D-ribo-hex-3-uluronate. UDP-N-acetyl-2-amino-2-deoxy-D-glucuronate + NAD+ <=> UDP-2-acetamido-2-deoxy-alpha-D-ribo-hex-3-uluronate + NADH + H+ (R10140, EC 1.1.1.335). Catalysed by UDP-N-acetyl-2-amino-2-deoxyglucuronate dehydrogenase: SinmeB_3736.
- D-Glucose 1-phosphate <=> UDP-glucose. UTP + D-Glucose 1-phosphate <=> Diphosphate + UDP-glucose (R00289, EC 2.7.7.9). Catalysed by UTP--glucose-1-phosphate uridylyltransferase: SinmeB_3586, SinmeB_2638.
- N-Acetyl-alpha-D-glucosamine 1-phosphate => UDP-N-acetyl-alpha-D-glucosamine. UTP + N-Acetyl-alpha-D-glucosamine 1-phosphate <=> Diphosphate + UDP-N-acetyl-alpha-D-glucosamine (R00416, EC 2.7.7.23). Catalysed by bifunctional UDP-N-acetylglucosamine pyrophosphorylase / glucosamine-1-phosphate N-acetyltransferase: SinmeB_1403.

Other genes on the map:
- SinmeB_0175: UDP-glucose 4-epimerase [K01784; EC 5.1.3.2]
- SinmeB_3604: UDP-glucose 4-epimerase [K01784; EC 5.1.3.2]
- SinmeB_3455: NAD-dependent epimerase/dehydratase [K01784; EC 5.1.3.2]
- SinmeB_5616: UDP-galactopyranose mutase [K01854; EC 5.4.99.9]
- SinmeB_0705: UDP-glucuronate 5'-epimerase [K08679; EC 5.1.3.6]

Compounds on the reference map, across all species:
UDP-glucose; UDP-N-acetyl-alpha-D-glucosamine; UDP-alpha-D-galactose; D-Fructose 6-phosphate; GDP-mannose; D-Glucose 1-phosphate; CMP-N-acetylneuraminate; UDP-glucuronate; UDP-N-acetyl-D-galactosamine; N-Acetylneuraminate; D-Mannose 6-phosphate; GDP-L-fucose; CDP-glucose; UDP-D-galacturonate; D-Mannose 1-phosphate; N-Acetyl-D-mannosamine; dTDP-4-dehydro-beta-L-rhamnose; dTDP-glucose; UDP-N-acetyl-D-mannosamine; CDP-4-dehydro-6-deoxy-D-glucose; GDP-4-dehydro-6-deoxy-D-mannose; CDP-abequose; UDP-L-iduronate; GDP-6-deoxy-D-talose; GDP-6-deoxy-D-mannose; dTDP-6-deoxy-beta-L-talose; dTDP-L-rhamnose; CDP-3,6-dideoxy-D-glucose; CDP-3,6-dideoxy-D-mannose; UDP-alpha-D-galactofuranose; dTDP-4-amino-4,6-dideoxy-D-glucose; CDP-4-dehydro-3,6-dideoxy-D-glucose; dTDP-4-amino-4,6-dideoxy-D-galactose; N-Acetyl-alpha-D-glucosamine 1-phosphate; UDP-N-acetyl-2-amino-2-deoxy-D-glucuronate; UDP-2-acetamido-4-dehydro-2,6-dideoxyglucose; UDP-2-acetamido-4-amino-2,4,6-trideoxy-alpha-D-glucose; dTDP-4-acetamido-4,6-dideoxy-D-glucose; UDP-N-acetyl-D-mannosaminouronate; dTDP-D-fucose; dTDP-4-oxo-6-deoxy-D-glucose; dTDP-3-oxo-6-deoxy-D-glucose; dTDP-3-amino-3,6-dideoxy-D-glucose; UDP-N-acetyl-D-galactosaminuronic acid; CDP-4-dehydro-3,6-dideoxy-D-glucose epimer; CDP-ascarylose; UDP-2,3-diacetamido-2,3-dideoxy-alpha-D-glucuronate; UDP-2,3-diacetamido-2,3-dideoxy-alpha-D-mannuronate; UDP-2-acetamido-2,6-dideoxy-beta-L-arabino-hexos-4-ulose; dTDP-3-amino-3,6-dideoxy-alpha-D-galactopyranose; dTDP-3-dehydro-6-deoxy-alpha-D-galactopyranose; UDP-4-amino-4,6-dideoxy-N-acetyl-beta-L-altrosamine; UDP-2,4-bis(acetamido)-2,4,6-trideoxy-beta-L-altropyranose; 2,4-Bis(acetamido)-2,4,6-trideoxy-beta-L-altropyranose; Pseudaminic acid; CMP-pseudaminic acid; dTDP-3-acetamido-3,6-dideoxy-alpha-D-galactopyranose; UDP-2-acetamido-3-amino-2,3-dideoxy-alpha-D-glucuronate; UDP-2-acetamido-2-deoxy-alpha-D-ribo-hex-3-uluronate; dTDP-4-acetamido-4,6-dideoxy-alpha-D-galactose; GDP-4-dehydro-3,6-dideoxy-alpha-D-mannose; GDP-beta-L-colitose; GDP-4-amino-4,6-dideoxy-alpha-D-mannose; GDP-4-acetamido-4,6-dideoxy-alpha-D-mannose; dTDP-alpha-D-fucofuranose; UDP-2-acetamido-2,6-dideoxy-beta-L-talose; UDP-2-acetamido-2,6-dideoxy-beta-L-lyxo-4-hexulose; UDP-N-acetyl-beta-L-fucosamine; UDP-2-acetamido-2-deoxy-alpha-D-galacturonamide; UDP-2,3-dideoxy-2-acetamido-3-acetamidino-alpha-D-mannuronic acid; UDP-2-acetamido-4-(D-alanylamino)-2,4,6-trideoxy-alpha-D-glucopyranose; UDP-2-acetamido-4-(D-alanylamino)-2,4,6-trideoxy-alpha-D-mannopyranose; 2-Acetamido-4-(D-alanylamino)-2,4,6-trideoxy-D-mannopyranose; 5-N-Acetyl-7-N-(D-alanyl)-legionaminic acid; CMP-5-N-acetyl-7-N-(D-alanyl)-legionaminic acid; UDP-2,4-diacetamido-2,4,6-trideoxy-beta-L-idose; UDP-2,4-diacetamido-2,4,6-trideoxy-beta-L-gulose; 2,4-Diacetamido-2,4,6-trideoxy-beta-L-gulose; 5,7-Diacetamido-3,5,7,9-tetradeoxy-L-glycero-D-galacto-non-2-ulosonic acid; CMP-5,7-diacetamido-3,5,7,9-tetradeoxy-L-glycero-D-galacto-non-2-ulosonic acid; dTDP-3-acetamido-3,6-dideoxy-alpha-D-glucose; UDP-2-acetamido-2,6-dideoxy-beta-L-mannose; UDP-2-acetamido-2,6-dideoxy-beta-L-glucose; UDP-2-acetamido-2,6-dideoxy-alpha-D-galactose; UDP-2-acetamido-2,6-dideoxy-alpha-D-glucose; UDP-2,6-dideoxy-2-acetamidino-beta-L-galactose; UDP-4-amino-4,6-dideoxy-N-acetyl-beta-L-idosamine; GDP-N-formyl-alpha-D-perosamine; UDP-2-acetamido-4-amino-2,4,6-trideoxy-D-galactose; UDP-2-acetamido-2-deoxy-L-altruronic acid

This pathway is O-Antigen nucleotide sugar biosynthesis - Sinorhizobium meliloti BL225C.
KEGG pathway smq00541
Class: Metabolism > Glycan biosynthesis and metabolism

The O-antigen is a repetitive glycan polymer with a repeat unit of two to six sugar residues, and comprises the outermost and immunogenic domain of the lipopolysaccharide (map00540). Most of the sugar residues are derived from nucleotide sugars and the genes for their biosynthesis seem to be well conserved among Gram-negative bacterial species. They include UDP-sugars synthesized from Glc-1P via UDP-Glc or from GlcNAc-1P via UDP-GlcNAc, GDP-sugars synthesized from Fru-6P via GDP-Man, and dTDP-sugars and CDP-sugars synthesized from Glc-1P via dTDP-Glc and CDP-Glc, respectively. CMP-sugars are also synthesized from UDP-GlcNAc. The O-antigen nucleotide sugar biosynthesis genes often form gene clusters with glycosyltransferase genes and other processing genes such as for translocation and polymerization.

Modules complete in this genome:
- dTDP-L-Rha biosynthesis, Glc-1P => dTDP-L-Rha (M00793)

Related pathways:
- Amino sugar and nucleotide sugar metabolism
